# Cardiolipin Biosynthesis CL(20:2(11Z,14Z)/22:5(7Z,10Z,13Z,16Z,19Z)/22:5(4Z,7Z,10Z,13Z,16Z)/18:4(6Z,9Z,12Z,15Z)) (SMP0254792)

Organism: Homo sapiens
Category: Metabolite Pathway / Metabolic

## Reactions among these elements
1. Dihydroxyacetone phosphate + NADH => Glycerol 3-phosphate + NAD; enzyme: Glycerol-3-phosphate dehydrogenase [NAD(+)], cytoplasmic (GPD1)
2. Eicosadienoyl-CoA + Glycerol 3-phosphate => Coenzyme A + LysoPA(20:2(11Z,14Z)/0:0); enzyme: Glycerol-3-phosphate acyltransferase (GPAM)
3. LysoPA(20:2(11Z,14Z)/0:0) + Clupanodonoyl-CoA => Coenzyme A + PA(20:2(11Z,14Z)/22:5(7Z,10Z,13Z,16Z,19Z)); enzyme: 1-Acyl-sn-glycerol-3-phosphate acyltransferase epsilon

## Proteins
Glycerol-3-phosphate dehydrogenase [NAD(+)], cytoplasmic (GPD1, P21695); 1-Acyl-sn-glycerol-3-phosphate acyltransferase epsilon (AGPAT5, Q9NUQ2); Phosphatidate cytidylyltransferase 2 (CDS2, O95674); CDP-diacylglycerol--glycerol-3-phosphate 3-phosphatidyltransferase, mitochondrial (PGS1, Q32NB8); Phosphatidylglycerophosphatase and protein-tyrosine phosphatase 1 (PTPMT1, Q8WUK0); Cardiolipin synthase (CRLS1, Q9UJA2); Glycerol-3-phosphate acyltransferase

## Genes in the diagram
GPAM

## Metabolites
Clupanodonoyl-CoA; Coenzyme A; Cytidine monophosphate; Cytidine triphosphate; Dihydroxyacetone phosphate; Eicosadienoyl-CoA; Glycerol 3-phosphate; Hydrogen Ion; LysoPA(20:2(11Z,14Z)/0:0); NAD; NADH; PA(20:2(11Z,14Z)/22:5(7Z,10Z,13Z,16Z,19Z)); PG(16:0/16:0); Phosphate; Pyrophosphate; Water

## Summary
Cardiolipin (CL) is an important component of the inner mitochondrial membrane where it constitutes about 20% of the total lipid composition. It is essential for the optimal function of numerous enzymes that are involved in mitochondrial energy metabolism (Wikipedia). Cardiolipin biosynthesis occurs mainly in the mitochondria, but there also exists an alternative synthesis route for CDP-diacylglycerol that takes place in the endoplasmic reticulum. This second route may supplement this pathway. All membrane-localized enzymes are coloured dark green in the image. First, dihydroxyacetone phosphate (or glycerone phosphate) from glycolysis is used by the cytosolic enzyme glycerol-3-phosphate dehydrogenase [NAD(+)] to synthesize sn-glycerol 3-phosphate. Second, the mitochondrial outer membrane enzyme glycerol-3-phosphate acyltransferase esterifies an acyl-group to the sn-1 position of sn-glycerol 3-phosphate to form 1-acyl-sn-glycerol 3-phosphate (lysophosphatidic acid or LPA). Third, the enzyme 1-acyl-sn-glycerol-3-phosphate acyltransferase converts LPA into phosphatidic acid (PA or 1,2-diacyl-sn-glycerol 3-phosphate) by esterifying an acyl-group to the sn-2 position of the glycerol backbone. PA is then transferred to the inner mitochondrial membrane to continue cardiolipin synthesis. Fourth, magnesium-dependent phosphatidate cytidylyltransferase catalyzes the conversion of PA into CDP-diacylglycerol. Fifth, CDP-diacylglycerol--glycerol-3-phosphate 3-phosphatidyltransferase synthesizes phosphatidylglycerophosphate (PGP). Sixth, phosphatidylglycerophosphatase and protein-tyrosine phosphatase dephosphorylates PGP to form phosphatidylglycerol (PG). Last, cardiolipin synthase catalyzes the synthesis of cardiolipin by transferring a phosphatidyl group from a second CDP-diacylglycerol to PG. It requires a divalent metal cation cofactor.

## References
PMID 16678169, PMID 21173190, PMID 22409430, PMID 16460752, PMID 24549054, PMID 7772607, PMID 14702039, PMID 17974005